Fatty acid biosynthesis - Wolbachia endosymbiont of Ceratosolen solmsi
KEGG pathway weno00061
Organism: Wolbachia endosymbiont of Ceratosolen solmsi (Prokaryotes > Bacteria > Alphaproteobacteria > Wolbachia)
Derived from the reference map by orthology, which does not show that the pathway is active here.
Only part of this genome's gene assignments is listed here.
Class: Metabolism > Lipid metabolism

## Fatty acid biosynthesis, elongation (module M00083, complete in this genome)
1) Acetyl-[acyl-carrier protein] + Malonyl-[acyl-carrier protein] => Acetoacetyl-[acp]. Acetyl-[acyl-carrier protein] + Malonyl-[acyl-carrier protein] <=> Acetoacetyl-[acp] + CO2 + Acyl-carrier protein (R04355, EC 2.3.1.179). Catalysed by 3-oxoacyl-[acyl-carrier-protein] synthase II: fabF (HUB95_00975).
2) Acetoacetyl-[acp] <=> (3R)-3-Hydroxybutanoyl-[acyl-carrier protein]. (3R)-3-Hydroxybutanoyl-[acyl-carrier protein] + NADP+ <=> Acetoacetyl-[acp] + NADPH + H+ (R04533, EC 1.1.1.100). Catalysed by 3-oxoacyl-[acyl-carrier protein] reductase: fabG (HUB95_02440).
3) (3R)-3-Hydroxybutanoyl-[acyl-carrier protein] <=> But-2-enoyl-[acyl-carrier protein]. (3R)-3-Hydroxybutanoyl-[acyl-carrier protein] <=> But-2-enoyl-[acyl-carrier protein] + H2O (R04428, EC 4.2.1.59). Catalysed by 3-hydroxyacyl-[acyl-carrier-protein] dehydratase: fabZ (HUB95_05595).
4) But-2-enoyl-[acyl-carrier protein] <=> Butyryl-[acp]. Butyryl-[acp] + NAD+ <=> But-2-enoyl-[acyl-carrier protein] + NADH + H+ (R04429, EC 1.3.1.9). Catalysed by enoyl-[acyl-carrier protein] reductase II: HUB95_00870.
5) Butyryl-[acp] + Malonyl-[acyl-carrier protein] => 3-Oxohexanoyl-[acp]. Butyryl-[acp] + Malonyl-[acyl-carrier protein] <=> 3-Oxohexanoyl-[acp] + CO2 + Acyl-carrier protein (R04952, EC 2.3.1.179). Catalysed by 3-oxoacyl-[acyl-carrier-protein] synthase II: fabF.
6) 3-Oxohexanoyl-[acp] <=> (3R)-3-Hydroxyhexanoyl-[acyl-carrier protein]. (3R)-3-Hydroxyhexanoyl-[acyl-carrier protein] + NADP+ <=> 3-Oxohexanoyl-[acp] + NADPH + H+ (R04953, EC 1.1.1.100). Catalysed by 3-oxoacyl-[acyl-carrier protein] reductase: fabG.
7) (3R)-3-Hydroxyhexanoyl-[acyl-carrier protein] <=> trans-Hex-2-enoyl-[acp]. (3R)-3-Hydroxyhexanoyl-[acyl-carrier protein] <=> trans-Hex-2-enoyl-[acp] + H2O (R04954, EC 4.2.1.59). Catalysed by 3-hydroxyacyl-[acyl-carrier-protein] dehydratase: fabZ.
8) trans-Hex-2-enoyl-[acp] <=> Hexanoyl-[acp]. Hexanoyl-[acp] + NAD+ <=> trans-Hex-2-enoyl-[acp] + NADH + H+ (R04955, EC 1.3.1.9). Catalysed by enoyl-[acyl-carrier protein] reductase II: HUB95_00870.
9) Hexanoyl-[acp] + Malonyl-[acyl-carrier protein] => 3-Oxooctanoyl-[acp]. Hexanoyl-[acp] + Malonyl-[acyl-carrier protein] <=> 3-Oxooctanoyl-[acp] + CO2 + Acyl-carrier protein (R04957, EC 2.3.1.179). Catalysed by 3-oxoacyl-[acyl-carrier-protein] synthase II: fabF.
10) 3-Oxooctanoyl-[acp] <=> (3R)-3-Hydroxyoctanoyl-[acyl-carrier protein]. (3R)-3-Hydroxyoctanoyl-[acyl-carrier protein] + NADP+ <=> 3-Oxooctanoyl-[acp] + NADPH + H+ (R04536, EC 1.1.1.100). Catalysed by 3-oxoacyl-[acyl-carrier protein] reductase: fabG.
11) (3R)-3-Hydroxyoctanoyl-[acyl-carrier protein] <=> trans-Oct-2-enoyl-[acp]. (3R)-3-Hydroxyoctanoyl-[acyl-carrier protein] <=> trans-Oct-2-enoyl-[acp] + H2O (R04537, EC 4.2.1.59). Catalysed by 3-hydroxyacyl-[acyl-carrier-protein] dehydratase: fabZ.
12) trans-Oct-2-enoyl-[acp] <=> Octanoyl-[acp]. Octanoyl-[acp] + NAD+ <=> trans-Oct-2-enoyl-[acp] + NADH + H+ (R04958, EC 1.3.1.9). Catalysed by enoyl-[acyl-carrier protein] reductase II: HUB95_00870.
13) Octanoyl-[acp] + Malonyl-[acyl-carrier protein] => 3-Oxodecanoyl-[acp]. Octanoyl-[acp] + Malonyl-[acyl-carrier protein] <=> 3-Oxodecanoyl-[acp] + CO2 + Acyl-carrier protein (R04960, EC 2.3.1.179). Catalysed by 3-oxoacyl-[acyl-carrier-protein] synthase II: fabF.
14) 3-Oxodecanoyl-[acp] <=> (3R)-3-Hydroxydecanoyl-[acyl-carrier protein]. (3R)-3-Hydroxydecanoyl-[acyl-carrier protein] + NADP+ <=> 3-Oxodecanoyl-[acp] + NADPH (R04534, EC 1.1.1.100). Catalysed by 3-oxoacyl-[acyl-carrier protein] reductase: fabG.
15) (3R)-3-Hydroxydecanoyl-[acyl-carrier protein] <=> trans-Dec-2-enoyl-[acp]. (3R)-3-Hydroxydecanoyl-[acyl-carrier protein] <=> trans-Dec-2-enoyl-[acp] + H2O (R04535, EC 4.2.1.59). Catalysed by 3-hydroxyacyl-[acyl-carrier-protein] dehydratase: fabZ.
16) trans-Dec-2-enoyl-[acp] <=> Decanoyl-[acp]. Decanoyl-[acp] + NAD+ <=> trans-Dec-2-enoyl-[acp] + NADH + H+ (R04961, EC 1.3.1.9). Catalysed by enoyl-[acyl-carrier protein] reductase II: HUB95_00870.
17) Decanoyl-[acp] + Malonyl-[acyl-carrier protein] => 3-Oxododecanoyl-[acp]. Decanoyl-[acp] + Malonyl-[acyl-carrier protein] <=> 3-Oxododecanoyl-[acp] + CO2 + Acyl-carrier protein (R04963, EC 2.3.1.179). Catalysed by 3-oxoacyl-[acyl-carrier-protein] synthase II: fabF.
18) 3-Oxododecanoyl-[acp] <=> (3R)-3-Hydroxydodecanoyl-[acyl-carrier protein]. (3R)-3-Hydroxydodecanoyl-[acyl-carrier protein] + NADP+ <=> 3-Oxododecanoyl-[acp] + NADPH + H+ (R04964, EC 1.1.1.100). Catalysed by 3-oxoacyl-[acyl-carrier protein] reductase: fabG.
19) (3R)-3-Hydroxydodecanoyl-[acyl-carrier protein] <=> trans-Dodec-2-enoyl-[acp]. (3R)-3-Hydroxydodecanoyl-[acyl-carrier protein] <=> trans-Dodec-2-enoyl-[acp] + H2O (R04965, EC 4.2.1.59). Catalysed by 3-hydroxyacyl-[acyl-carrier-protein] dehydratase: fabZ.
20) trans-Dodec-2-enoyl-[acp] <=> Dodecanoyl-[acyl-carrier protein]. Dodecanoyl-[acyl-carrier protein] + NAD+ <=> trans-Dodec-2-enoyl-[acp] + NADH + H+ (R04724, EC 1.3.1.9). Catalysed by enoyl-[acyl-carrier protein] reductase II: HUB95_00870.
21) Dodecanoyl-[acyl-carrier protein] + Malonyl-[acyl-carrier protein] => 3-Oxotetradecanoyl-[acp]. Dodecanoyl-[acyl-carrier protein] + Malonyl-[acyl-carrier protein] <=> 3-Oxotetradecanoyl-[acp] + CO2 + Acyl-carrier protein (R04726, EC 2.3.1.179). Catalysed by 3-oxoacyl-[acyl-carrier-protein] synthase II: fabF.
22) 3-Oxotetradecanoyl-[acp] <=> (3R)-3-Hydroxytetradecanoyl-[acyl-carrier protein]. (3R)-3-Hydroxytetradecanoyl-[acyl-carrier protein] + NADP+ <=> 3-Oxotetradecanoyl-[acp] + NADPH + H+ (R04566, EC 1.1.1.100). Catalysed by 3-oxoacyl-[acyl-carrier protein] reductase: fabG.
23) (3R)-3-Hydroxytetradecanoyl-[acyl-carrier protein] <=> trans-Tetradec-2-enoyl-[acp]. (3R)-3-Hydroxytetradecanoyl-[acyl-carrier protein] <=> trans-Tetradec-2-enoyl-[acp] + H2O (R04568, EC 4.2.1.59). Catalysed by 3-hydroxyacyl-[acyl-carrier-protein] dehydratase: fabZ.
24) trans-Tetradec-2-enoyl-[acp] <=> Tetradecanoyl-[acp]. Tetradecanoyl-[acp] + NAD+ <=> trans-Tetradec-2-enoyl-[acp] + NADH + H+ (R04966, EC 1.3.1.9). Catalysed by enoyl-[acyl-carrier protein] reductase II: HUB95_00870.
25) Tetradecanoyl-[acp] + Malonyl-[acyl-carrier protein] => 3-Oxohexadecanoyl-[acp]. Tetradecanoyl-[acp] + Malonyl-[acyl-carrier protein] <=> 3-Oxohexadecanoyl-[acp] + CO2 + Acyl-carrier protein (R04968, EC 2.3.1.179). Catalysed by 3-oxoacyl-[acyl-carrier-protein] synthase II: fabF.
26) 3-Oxohexadecanoyl-[acp] <=> (3R)-3-Hydroxypalmitoyl-[acyl-carrier protein]. (3R)-3-Hydroxypalmitoyl-[acyl-carrier protein] + NADP+ <=> 3-Oxohexadecanoyl-[acp] + NADPH + H+ (R04543, EC 1.1.1.100). Catalysed by 3-oxoacyl-[acyl-carrier protein] reductase: fabG.
27) (3R)-3-Hydroxypalmitoyl-[acyl-carrier protein] <=> trans-Hexadec-2-enoyl-[acp]. (3R)-3-Hydroxypalmitoyl-[acyl-carrier protein] <=> trans-Hexadec-2-enoyl-[acp] + H2O (R04544, EC 4.2.1.59). Catalysed by 3-hydroxyacyl-[acyl-carrier-protein] dehydratase: fabZ.
28) trans-Hexadec-2-enoyl-[acp] <=> Hexadecanoyl-[acp]. Hexadecanoyl-[acp] + NAD+ <=> trans-Hexadec-2-enoyl-[acp] + NADH + H+ (R04969, EC 1.3.1.9). Catalysed by enoyl-[acyl-carrier protein] reductase II: HUB95_00870.

## Further reactions
- Malonyl-CoA => Malonyl-[acyl-carrier protein]. Malonyl-CoA + Acyl-carrier protein <=> CoA + Malonyl-[acyl-carrier protein] (R01626, EC 2.3.1.39). Catalysed by [acyl-carrier-protein] S-malonyltransferase: fabD (HUB95_01270).
- Acyl-[acyl-carrier protein] + Malonyl-[acyl-carrier protein] => 3-Oxoacyl-[acyl-carrier protein]. Acyl-[acyl-carrier protein] + Malonyl-[acyl-carrier protein] <=> 3-Oxoacyl-[acyl-carrier protein] + CO2 + Acyl-carrier protein (R02768, EC 2.3.1.179). Catalysed by 3-oxoacyl-[acyl-carrier-protein] synthase II: fabF.
- 3-Oxoacyl-[acyl-carrier protein] <=> (3R)-3-Hydroxyacyl-[acyl-carrier protein]. (3R)-3-Hydroxyacyl-[acyl-carrier protein] + NADP+ <=> 3-Oxoacyl-[acyl-carrier protein] + NADPH + H+ (R02767, EC 1.1.1.100). Catalysed by 3-oxoacyl-[acyl-carrier protein] reductase: fabG.
- (3R)-3-Hydroxyacyl-[acyl-carrier protein] <=> trans-2,3-Dehydroacyl-[acyl-carrier protein]. (3R)-3-Hydroxyacyl-[acyl-carrier protein] <=> trans-2,3-Dehydroacyl-[acyl-carrier protein] + H2O (R10208, EC 4.2.1.59). Catalysed by 3-hydroxyacyl-[acyl-carrier-protein] dehydratase: fabZ.
- trans-2,3-Dehydroacyl-[acyl-carrier protein] <=> Acyl-[acyl-carrier protein]. Acyl-[acyl-carrier protein] + NAD+ <=> trans-2,3-Dehydroacyl-[acyl-carrier protein] + NADH + H+ (R01403, EC 1.3.1.9). Catalysed by enoyl-[acyl-carrier protein] reductase II: HUB95_00870.
- Hexadecanoyl-[acp] + Malonyl-[acyl-carrier protein] => 3-Oxostearoyl-[acp]. Hexadecanoyl-[acp] + Malonyl-[acyl-carrier protein] <=> 3-Oxostearoyl-[acp] + Acyl-carrier protein + CO2 (R07762, EC 2.3.1.179). Catalysed by 3-oxoacyl-[acyl-carrier-protein] synthase II: fabF.
- 3-Oxostearoyl-[acp] <=> (3R)-3-Hydroxyoctadecanoyl-[acyl-carrier protein]. 3-Oxostearoyl-[acp] + NADPH + H+ <=> (3R)-3-Hydroxyoctadecanoyl-[acyl-carrier protein] + NADP+ (R07763, EC 1.1.1.100). Catalysed by 3-oxoacyl-[acyl-carrier protein] reductase: fabG.
- (3R)-3-Hydroxyoctadecanoyl-[acyl-carrier protein] <=> (2E)-Octadecenoyl-[acp]. (3R)-3-Hydroxyoctadecanoyl-[acyl-carrier protein] <=> (2E)-Octadecenoyl-[acp] + H2O (R07764, EC 2.3.1.-, 4.2.1.-). Catalysed by 3-hydroxyacyl-[acyl-carrier-protein] dehydratase: fabZ.
- (2E)-Octadecenoyl-[acp] <=> Octadecanoyl-[acyl-carrier protein]. (2E)-Octadecenoyl-[acp] + NADH + H+ <=> Octadecanoyl-[acyl-carrier protein] + NAD+ (R07765, EC 1.3.1.9). Catalysed by enoyl-[acyl-carrier protein] reductase II: HUB95_00870.

## Modules complete in this genome
- Fatty acid biosynthesis, elongation (M00083)
